AGORA2 Clostridioides difficile QCD 66c26: Squalene and cholesterol synthesis
Organism: Clostridioides difficile QCD 66c26
3 reactions and 6 genes.

1. (2E,6E)-farnesyl-diphosphate diphosphate-lyase(alpha-farnesene-forming)
   Farnesyl diphosphate ⇌ alpha-Farnesene + Diphosphate  (cytosol)
   Genes: QAC_RS0209480 or WP_009889788.1

2. Hydroxymethylglutaryl CoA synthase, EC 2.3.3.10
   CoA + H+ + Hydroxymethylglutaryl-CoA ⇌ Acetoacetyl-CoA + Acetyl-CoA + H2O  (cytosol)
   Genes: WP_004453634.1 or QAC_RS0204330

3. Mevalonate Kinase (ATP) Cytosol
   ATP + (R)-mevalonate → (R)-5-phosphonatomevalonate(3-) + ADP + H+  (cytosol)
   Genes: WP_009889767.1 or QAC_RS0209330